Path2Models BMID000000141325: Caffeine metabolism
Organism: Neosartorya fumigata (strain ATCC MYA-4609 / Af293 / CBS 101355 / FGSC A1100)
6 reactions and 2 genes.
The model assigns no subsystems; reactions are grouped by the KEGG pathway of their KEGG reaction, so a group may be only a fragment of its pathway. Arrows are two-way because the pipeline did not curate directions.

1. 1-methylxanthine:oxygen oxidoreductase (MNXR57964_i), EC 1.17.3.2
   hydrogen peroxide + 1-methyluric acid <=> 1-methyl-7H-xanthine + H2O + dioxygen  (intracellular)
   Genes: AFUA_4G11220
   KEGG R07942

2. R07981 (MNXR60597_i), EC 1.7.3.3
   2 H2O + 1,3,7-trimethyluric acid + dioxygen <=> CO(2) + hydrogen peroxide + 3,6,8-Trimethylallantoin  (intracellular)
   Genes: uaZ [AFUA_2G10520]
   KEGG R07981

3. 3,7-dimethylxanthine:oxygen oxidoreductase (MNXR60596_i), EC 1.17.3.2
   H2O + dioxygen + theobromine <=> hydrogen peroxide + 3,7-dimethyluric acid  (intracellular)
   Genes: AFUA_4G11220
   KEGG R07978

4. 7-methylxanthine:oxygen oxidoreductase (MNXR17728_i), EC 1.17.3.2
   H2O + dioxygen + 7-methylxanthine <=> hydrogen peroxide + 7-methylurate  (intracellular)
   Genes: AFUA_4G11220
   KEGG R07979

5. 1,7-dimethylxanthine:oxygen oxidoreductase (MNXR60595_i), EC 1.17.3.2
   H2O + dioxygen + 1,7-dimethylxanthine <=> hydrogen peroxide + 1,7-dimethyluric acid  (intracellular)
   Genes: AFUA_4G11220
   KEGG R07977

6. R07945 (MNXR60582_i), EC 1.14.14.1
   1,7-dimethylxanthine <=> 1,7-dimethyluric acid  (intracellular)
   Genes: AFUA_4G11220
   KEGG R07945

Genes: AFUA_4G11220, uaZ